GCA_013009555.1 (dienerlab/2026_strain_course): glycolysis II (from fructose 6-phosphate)
Organism: an organism or community that the file does not name
40 reactions and 18 genes.

reaction | equation | compartment | EC | gene rule | PMID
rxn00459_c0: 2-phospho-D-glycerate hydro-lyase (phosphoenolpyruvate-forming) | 2-Phospho-D-glycerate <-> H2O + Phosphoenolpyruvate | cytosol | 4.2.1.11 | CP046176_1_1470 or CP046176_1_4093 | -
rxn00148_c0: ATP:pyruvate 2-O-phosphotransferase | H+ + ADP + Phosphoenolpyruvate -> Pyruvate + ATP | cytosol | 2.7.1.40 | CP046176_1_4136 | -
rxn00147_c0: ATP:pyruvate,water phosphotransferase | Pyruvate + H2O + ATP -> 3 H+ + Phosphate + AMP + Phosphoenolpyruvate | cytosol | 2.7.9.2 | - | -
rxn00304_c0: GTP:pyruvate 2-O-phosphotransferase | H+ + Phosphoenolpyruvate + GDP -> Pyruvate + GTP | cytosol | 2.7.1.40 | CP046176_1_4136 | -
rxn00411_c0: CTP:pyruvate 2-O-phosphotransferase | H+ + Phosphoenolpyruvate + CDP -> Pyruvate + CTP | cytosol | 2.7.1.40 | CP046176_1_4136 | -
rxn00554_c0: CTP:D-fructose-6-phosphate 1-phosphotransferase | CTP + D-fructose-6-phosphate -> H+ + CDP + D-fructose-1,6-bisphosphate | cytosol | 2.7.1.11 | CP046176_1_1415 or CP046176_1_4340 or CP046176_1_670 or CP046176_1_708 | -
rxn00549_c0: D-Fructose-1,6-bisphosphate 1-phosphohydrolase | H2O + D-fructose-1,6-bisphosphate -> Phosphate + D-fructose-6-phosphate | cytosol | 3.1.3.11 | CP046176_1_1741 | -
rxn00545_c0: ATP:D-fructose-6-phosphate 1-phosphotransferase | ATP + D-fructose-6-phosphate -> H+ + ADP + D-fructose-1,6-bisphosphate | cytosol | 2.7.1.11 | CP046176_1_1415 or CP046176_1_4340 or CP046176_1_670 or CP046176_1_708 | -
rxn00786_c0: D-fructose-1,6-bisphosphate D-glyceraldehyde-3-phosphate-lyase (glycerone-phosphate-forming) | D-fructose-1,6-bisphosphate <-> Glycerone-phosphate + Glyceraldehyde3-phosphate | cytosol | 4.1.2.13 | CP046176_1_1411 or CP046176_1_425 or CP046176_1_619 | -
rxn00747_c0: D-glyceraldehyde-3-phosphate aldose-ketose-isomerase | Glyceraldehyde3-phosphate <-> Glycerone-phosphate | cytosol | 5.3.1.1 | CP046176_1_3697 | -
rxn01334_c0: Sedoheptulose 1,7-bisphosphate D-glyceraldehyde-3-phosphate-lyase | Sedoheptulose 1,7-bisphosphate <-> Glycerone-phosphate + D-Erythrose4-phosphate | cytosol | 4.1.2.13 | CP046176_1_1411 or CP046176_1_425 or CP046176_1_619 | -
rxn01870_c0: D-Fructose 1-phosphate D-glyceraldehyde-3-phosphate-lyase | D-fructose-1-phosphate <-> Glycerone-phosphate + D-Glyceraldehyde | cytosol | 4.1.2.13 | CP046176_1_1411 or CP046176_1_425 or CP046176_1_619 | -
rxn15116_c0: beta-D-fructose-1,6-bisphosphate D-glyceraldehyde-3-phosphate-lyase (glycerone-phosphate-forming) | 1,6-di-O-phosphonato-beta-D-fructofuranose <-> Glycerone-phosphate + Glyceraldehyde3-phosphate | cytosol | 4.1.2.13 | CP046176_1_1411 or CP046176_1_425 or CP046176_1_619 | -
rxn00781_c0: D-Glyceraldehyde-3-phosphate:NAD+ oxidoreductase(phosphorylating) | Phosphate + NAD + Glyceraldehyde3-phosphate <-> H+ + NADH + 1,3-Bisphospho-D-glycerate | cytosol | 1.2.1.12 | CP046176_1_2550 | -
rxn01100_c0: ATP:3-phospho-D-glycerate 1-phosphotransferase | ATP + 3-Phosphoglycerate <-> ADP + 1,3-Bisphospho-D-glycerate | cytosol | 2.7.2.3 | CP046176_1_863 | -
rxn01216_c0: 3-phospho-D-glycerate 1,2-phosphomutase | H+ + 1,3-Bisphospho-D-glycerate -> DPG | cytosol | 5.4.2.11 | CP046176_1_1412 or CP046176_1_620 | -
rxn01104_c0: 2,3-bisphospho-D-glycerate 2-phosphohydrolase | H2O + DPG -> 2 H+ + Phosphate + 3-Phosphoglycerate | cytosol | 5.4.2.11 | CP046176_1_1412 or CP046176_1_620 | -
rxn01106_c0: 2-Phospho-D-glycerate 2,3-phosphomutase | 2-Phospho-D-glycerate <-> 3-Phosphoglycerate | cytosol | 5.4.2.12 | CP046176_1_1412 or CP046176_1_195 or CP046176_1_620 or CP046176_1_789 | -
rxn00556_c0: UTP:D-fructose-6-phosphate 1-phosphotransferase | UTP + D-fructose-6-phosphate -> H+ + UDP + D-fructose-1,6-bisphosphate | cytosol | 2.7.1.11 | CP046176_1_1415 or CP046176_1_4340 or CP046176_1_670 or CP046176_1_708 | -
rxn00557_c0: ITP:D-fructose-6-phosphate 1-phosphotransferase | ITP + D-fructose-6-phosphate -> H+ + IDP + D-fructose-1,6-bisphosphate | cytosol | 2.7.1.11 | CP046176_1_1415 or CP046176_1_4340 or CP046176_1_670 or CP046176_1_708 | -
rxn00517_c0: ITP:pyruvate 2-O-phosphotransferase | H+ + Phosphoenolpyruvate + IDP -> Pyruvate + ITP | cytosol | 2.7.1.40 | CP046176_1_4136 | -
rxn01348_c0: ITP:Sedoheptulose 7-phosphate 1-phosphotransferase | ITP + Sedoheptulose7-phosphate -> H+ + IDP + Sedoheptulose 1,7-bisphosphate | cytosol | 2.7.1.11 | CP046176_1_1415 or CP046176_1_4340 or CP046176_1_670 or CP046176_1_708 | -
rxn02317_c0: ITP:D-Tagatose 6-phosphate 1-phosphotransferase | ITP + D-Tagatose 6-phosphate -> H+ + IDP + D-Tagatose 1,6-biphosphate | cytosol | 2.7.1.11 | CP046176_1_1415 or CP046176_1_4340 or CP046176_1_670 or CP046176_1_708 | -
rxn15066_c0: ITP:D-fructose-6-phosphate 1-phosphotransferase | ITP + 6-O-phosphonato-beta-D-fructofuranose -> H+ + IDP + 1,6-di-O-phosphonato-beta-D-fructofuranose | cytosol | 2.7.1.11 | CP046176_1_1415 or CP046176_1_4340 or CP046176_1_670 or CP046176_1_708 | -
rxn15494_c0: beta-D-Fructose 1,6-bisphosphate 1-phosphohydrolase | H2O + 1,6-di-O-phosphonato-beta-D-fructofuranose -> Phosphate + 6-O-phosphonato-beta-D-fructofuranose | cytosol | 3.1.3.11 | CP046176_1_1741 | -
rxn15063_c0: CTP:D-fructose-6-phosphate 1-phosphotransferase | CTP + 6-O-phosphonato-beta-D-fructofuranose -> H+ + CDP + 1,6-di-O-phosphonato-beta-D-fructofuranose | cytosol | 2.7.1.11 | CP046176_1_1415 or CP046176_1_4340 or CP046176_1_670 or CP046176_1_708 | -
rxn33589_c0: Fructose-bisphosphatase | H2O + 1,6-di-O-phosphonato-beta-D-fructofuranose -> Phosphate + D-fructose-6-phosphate | cytosol | 3.1.3.11 | CP046176_1_1741 | -
rxn15065_c0: UTP:D-fructose-6-phosphate 1-phosphotransferase | UTP + 6-O-phosphonato-beta-D-fructofuranose -> H+ + UDP + 1,6-di-O-phosphonato-beta-D-fructofuranose | cytosol | 2.7.1.11 | CP046176_1_1415 or CP046176_1_4340 or CP046176_1_670 or CP046176_1_708 | -
rxn15493_c0: ATP:D-fructose-6-phosphate 1-phosphotransferase | ATP + 6-O-phosphonato-beta-D-fructofuranose -> H+ + ADP + 1,6-di-O-phosphonato-beta-D-fructofuranose | cytosol | 2.7.1.11 | CP046176_1_1415 or CP046176_1_4340 or CP046176_1_670 or CP046176_1_708 | -
rxn01346_c0: CTP:Sedoheptulose 7-phosphate 1-phosphotransferase | CTP + Sedoheptulose7-phosphate -> H+ + CDP + Sedoheptulose 1,7-bisphosphate | cytosol | 2.7.1.11 | CP046176_1_1415 or CP046176_1_4340 or CP046176_1_670 or CP046176_1_708 | -
rxn02315_c0: CTP:D-Tagatose 6-phosphate 1-phosphotransferase | CTP + D-Tagatose 6-phosphate -> H+ + CDP + D-Tagatose 1,6-biphosphate | cytosol | 2.7.1.11 | CP046176_1_1415 or CP046176_1_4340 or CP046176_1_670 or CP046176_1_708 | -
rxn00460_c0: UTP:pyruvate 2-O-phosphotransferase | H+ + UDP + Phosphoenolpyruvate -> Pyruvate + UTP | cytosol | 2.7.1.40 | CP046176_1_4136 | -
rxn01347_c0: UTP:Sedoheptulose 7-phosphate 1-phosphotransferase | UTP + Sedoheptulose7-phosphate -> H+ + UDP + Sedoheptulose 1,7-bisphosphate | cytosol | 2.7.1.11 | CP046176_1_1415 or CP046176_1_4340 or CP046176_1_670 or CP046176_1_708 | -
rxn02316_c0: UTP:D-Tagatose 6-phosphate 1-phosphotransferase | UTP + D-Tagatose 6-phosphate -> H+ + UDP + D-Tagatose 1,6-biphosphate | cytosol | 2.7.1.11 | CP046176_1_1415 or CP046176_1_4340 or CP046176_1_670 or CP046176_1_708 | -
rxn00840_c0: dATP:pyruvate 2-O-phosphotransferase | H+ + Phosphoenolpyruvate + dADP -> Pyruvate + dATP | cytosol | 2.7.1.40 | CP046176_1_4136 | -
rxn01354_c0: dGTP:pyruvate 2-O-phosphotransferase | H+ + Phosphoenolpyruvate + dGDP -> Pyruvate + dGTP | cytosol | 2.7.1.40 | CP046176_1_4136 | -
rxn01667_c0: NTP:pyruvate O2-phosphotransferase | H+ + Phosphoenolpyruvate + NDP -> Pyruvate + NTP | cytosol | 2.7.1.40 | CP046176_1_4136 | -
rxn01343_c0: ATP:Sedoheptulose 7-phosphate 1-phosphotransferase | ATP + Sedoheptulose7-phosphate -> H+ + ADP + Sedoheptulose 1,7-bisphosphate | cytosol | 2.7.1.11 | CP046176_1_1415 or CP046176_1_4340 or CP046176_1_670 or CP046176_1_708 | -
rxn02314_c0: ATP:D-tagatose-6-phosphate 1-phosphotransferase | ATP + D-Tagatose 6-phosphate -> H+ + ADP + D-Tagatose 1,6-biphosphate | cytosol | 2.7.1.11 | CP046176_1_1415 or CP046176_1_4340 or CP046176_1_670 or CP046176_1_708 | -
rxn02936_c0: 3-Phospho-D-erythronate hydro-lyase | 3-Phospho-D-erythronate <-> H2O + Phosphoenol-4-deoxy-3-tetrulosonate | cytosol | 4.2.1.11 | CP046176_1_1470 or CP046176_1_4093 | -